EMBL GEMs Acinetobacter baumannii AB030: Fatty Acid Degradation
Organism: Acinetobacter baumannii AB030
3 reactions and 7 genes.
The model file names no subsystems; reactions are grouped by the subsystem or pathway that their identifiers have in BiGG, VMH, KEGG or MetaCyc, so a group may be only a fragment of its pathway.

reaction | equation | compartment | EC | gene rule | PMID
Acyl-CoA dehydrogenase (butanoyl-CoA) | Crotonoyl-CoA + H+ + NADH -> Butanoyl-CoA + NAD+ | cytosol | 1.3.99.2 | WP_000617392.1 or WP_001190558.1 or WP_024437441.1 or WP_024437494.1 | -
Acyl-CoA dehydrogenase (hexanoyl-CoA) | H+ + Trans-Hex-2-enoyl-CoA + NADH -> Hexanoyl-CoA (n-C6:0CoA) + NAD+ | cytosol | 1.3.1.44 | WP_000617392.1 or WP_001190558.1 or WP_024437195.1 or WP_024437441.1 | -
Fatty acid  CoA ligase  tetradecanoate | ATP + CoA + Tetradecanoate (n-C14:0) -> AMP + Diphosphate + Tetradecanoyl-CoA (n-C14:0CoA) | cytosol | - | WP_001183741.1 or WP_024437318.1 | -